Lactobacillus sp. UMNPBX3 (Tjmoutinho/Lactobacillus): Starch and sucrose metabolism
Organism: Lactobacillus sp. UMNPBX3
6 reactions and 5 genes.
The model file names no subsystems; reactions are grouped by the subsystem or pathway that their identifiers have in BiGG, VMH, KEGG or MetaCyc, so a group may be only a fragment of its pathway.

reaction | equation | compartment | EC | gene rule | PMID
rxn01966_c: alpha,alpha-Trehalose:orthophosphate beta-D-glucosyltransferase | Phosphate + TRHL <-> D-Glucose + beta-D-Glucose 1-phosphate | cytosol | 2.4.1.64 | 2042044_._3_._peg_._874 | -
rxn01132_c: Maltose:phosphate 1-beta-D-glucosyltransferase | Phosphate + Maltose <-> D-Glucose + beta-D-Glucose 1-phosphate | cytosol | 2.4.1.8 | 2042044_._3_._peg_._874 | -
rxn05746_c: Maltodextrin glucosidase (maltotriose) | H2O + Amylotriose <-> D-Glucose + Maltose | cytosol | 2.4.1.8, 3.2.1.20 | 2042044_._3_._peg_._850 | -
rxn00022_c: maltose glucohydrolase | H2O + Maltose -> 2 D-Glucose | cytosol | 3.2.1.20 | 2042044_._3_._peg_._850 or 2042044_._3_._peg_._1951 | -
rxn01967_c: beta-D-Glucose 1-phosphate 1,6-phosphomutase | beta-D-Glucose 1-phosphate <-> beta-D-Glucose 6-phosphate | cytosol | 5.4.2.6 | 2042044_._3_._peg_._873 or 2042044_._3_._peg_._873 | -
rxn00577_c: sucrose:phosphate alpha-D-glucosyltransferase | Phosphate + Sucrose <-> D-Fructose + Glucose-1-phosphate | cytosol | 2.4.1.7 | 2042044_._3_._peg_._689 | -